One subsystem of Os_PlantSeed_SEED_model (rtsantos3/RiceMM), a genome-scale metabolic model of Oryza sativa Japonica Group: 3 reactions and 6 genes.
The model file names no subsystems; reactions are grouped by the subsystem or pathway that their identifiers have in BiGG, VMH, KEGG or MetaCyc, so a group may be only a fragment of its pathway.

1. fatty-acid--CoA ligase (octanoate), peroxisomal, EC 6.2.1.3
   ATP + CoA + octanoate → PPi + AMP + H+ + Octanoyl-CoA  (stroma)
   Genes: LOC_Os11g06880 or LOC_Os12g07110

2. fatty-acid--CoA ligase (octanoate), peroxisomal, EC 6.2.1.3
   ATP + CoA + octanoate → PPi + AMP + H+ + Octanoyl-CoA  (endoplasmic_Reticulum)
   Genes: LOC_Os05g04170 or LOC_Os05g25310 or LOC_Os11g06880 or LOC_Os12g07110

3. fatty-acid--CoA ligase (octanoate), peroxisomal, EC 6.2.1.3
   ATP + CoA + octanoate → PPi + AMP + H+ + Octanoyl-CoA  (peroxisome)
   Genes: LOC_Os11g04980 or LOC_Os12g04990

Genes: LOC_Os11g06880, LOC_Os12g07110, LOC_Os05g04170, LOC_Os05g25310, LOC_Os11g04980, LOC_Os12g04990

Subsystem: octane oxidation